Pathway: Nucleotide metabolism - Plasmodium yoelii
KEGG pathway pyo01232
Organism: Plasmodium yoelii (Eukaryotes > Protists > Alveolates > Apicomplexans)
Genes are placed on KEGG's reference pathway by orthology. The organism may not use every step.
Class: Pathway map

Deoxyribonucleotide biosynthesis, ADP/GDP/CDP/UDP => dATP/dGTP/dCTP/dUTP (module M00053, complete in this genome)
1. ADP => dADP. dADP + Thioredoxin disulfide + H2O <=> Thioredoxin + ADP (R02017, EC 1.17.4.1). Catalysed by ribonucleoside-diphosphate reductase subunit M1: PY17X_0614100; ribonucleoside-diphosphate reductase subunit M2: PY17X_1039000, PY17X_1217400.
2. dADP <=> dATP. ATP + dADP <=> ADP + dATP (R01137, EC 2.7.4.6). Catalysed by nucleoside-diphosphate kinase: PY17X_0105900, PY17X_1143700.
3. New starting compound: GDP => dGDP. dGDP + Thioredoxin disulfide + H2O <=> GDP + Thioredoxin (R02019, EC 1.17.4.1). Catalysed by ribonucleoside-diphosphate reductase subunit M1: PY17X_0614100; ribonucleoside-diphosphate reductase subunit M2: PY17X_1039000, PY17X_1217400.
4. dGDP <=> dGTP. ATP + dGDP <=> ADP + dGTP (R01857, EC 2.7.4.6). Catalysed by nucleoside-diphosphate kinase: PY17X_0105900, PY17X_1143700.
5. New starting compound: CDP => dCDP. dCDP + Thioredoxin disulfide + H2O <=> Thioredoxin + CDP (R02024, EC 1.17.4.1). Catalysed by ribonucleoside-diphosphate reductase subunit M1: PY17X_0614100; ribonucleoside-diphosphate reductase subunit M2: PY17X_1039000, PY17X_1217400.
6. dCDP <=> dCTP. ATP + dCDP <=> ADP + dCTP (R02326, EC 2.7.4.6). Catalysed by nucleoside-diphosphate kinase: PY17X_0105900, PY17X_1143700.
7. New starting compound: UDP <=> dUDP. dUDP + Thioredoxin disulfide + H2O <=> Thioredoxin + UDP (R02018, EC 1.17.4.1). Catalysed by ribonucleoside-diphosphate reductase subunit M1: PY17X_0614100; ribonucleoside-diphosphate reductase subunit M2: PY17X_1039000, PY17X_1217400.
8. dUDP <=> dUTP. ATP + dUDP <=> ADP + dUTP (R02331, EC 2.7.4.6). Catalysed by nucleoside-diphosphate kinase: PY17X_0105900, PY17X_1143700.

Pyrimidine deoxyribonucleotide biosynthesis, UDP => dTTP (module M00938, complete in this genome)
1. UDP <=> dUDP. Reaction R02018 (PY17X_0614100, PY17X_1039000, PY17X_1217400), as in step 7 of module M00053.
2. dUDP <=> dUTP. Reaction R02331 (PY17X_0105900, PY17X_1143700), as in step 8 of module M00053.
3. dUTP => dUMP. dUTP + H2O <=> dUMP + Diphosphate (R02100, EC 3.6.1.23). Catalysed by dUTP diphosphatase: PY17X_0923300.
4. dUMP => dTMP. dUMP + 5,10-Methylenetetrahydrofolate <=> Dihydrofolate + dTMP (R02101, EC 2.1.1.45). Catalysed by dihydrofolate reductase / thymidylate synthase: PY17X_0719300.
5. dTMP => dTDP. ATP + dTMP <=> ADP + dTDP (R02094, EC 2.7.4.9). Catalysed by dTMP kinase: PY17X_1466800.
6. dTDP <=> dTTP. ATP + dTDP <=> ADP + dTTP (R02093, EC 2.7.4.6). Catalysed by nucleoside-diphosphate kinase: PY17X_0105900, PY17X_1143700.

Guanine ribonucleotide biosynthesis, IMP => GDP,GTP (module M00050, complete in this genome)
1. IMP => Xanthosine 5'-phosphate. IMP + NAD+ + H2O <=> Xanthosine 5'-phosphate + NADH + H+ (R01130, EC 1.1.1.205). Catalysed by IMP dehydrogenase: PY17X_0825000.
2. Xanthosine 5'-phosphate => GMP. ATP + Xanthosine 5'-phosphate + Ammonia <=> AMP + Diphosphate + GMP (R01230, EC 6.3.5.2). Catalysed by GMP synthase (glutamine-hydrolysing): PY17X_1214200. Alternatively: ATP + Xanthosine 5'-phosphate + L-Glutamine + H2O <=> AMP + Diphosphate + GMP + L-Glutamate (R01231, EC 6.3.5.2). Catalysed by GMP synthase (glutamine-hydrolysing): PY17X_1214200.
3. GMP <=> GDP. ATP + GMP <=> ADP + GDP (R00332, EC 2.7.4.8). Catalysed by guanylate kinase: PY17X_0833000.
4. GDP <=> GTP. ATP + GDP <=> ADP + GTP (R00330, EC 2.7.4.6). Catalysed by nucleoside-diphosphate kinase: PY17X_0105900, PY17X_1143700.

Pyrimidine ribonucleotide biosynthesis, UMP => UDP/UTP,CDP/CTP (module M00052, complete in this genome)
1. UMP <=> UDP. ATP + UMP <=> ADP + UDP (R00158, EC 2.7.4.14). Catalysed by UMP-CMP kinase: PY17X_0203700.
2. UDP <=> UTP. ATP + UDP <=> ADP + UTP (R00156, EC 2.7.4.6). Catalysed by nucleoside-diphosphate kinase: PY17X_0105900, PY17X_1143700.
3. UTP => CTP. ATP + UTP + Ammonia <=> ADP + Orthophosphate + CTP (R00571, EC 6.3.4.2). Catalysed by CTP synthase: PY17X_1034700. Alternatively: ATP + UTP + L-Glutamine + H2O <=> ADP + Orthophosphate + CTP + L-Glutamate (R00573, EC 6.3.4.2). Catalysed by CTP synthase: PY17X_1034700.
4. CTP <=> CDP. ATP + CDP <=> ADP + CTP (R00570, EC 2.7.4.6). Catalysed by nucleoside-diphosphate kinase: PY17X_0105900, PY17X_1143700.

Adenine ribonucleotide biosynthesis, IMP => ADP,ATP (module M00049, complete in this genome)
1. IMP => N6-(1,2-Dicarboxyethyl)-AMP. GTP + IMP + L-Aspartate <=> GDP + Orthophosphate + N6-(1,2-Dicarboxyethyl)-AMP (R01135, EC 6.3.4.4). Catalysed by adenylosuccinate synthase: PY17X_1132500.
2. N6-(1,2-Dicarboxyethyl)-AMP => AMP. N6-(1,2-Dicarboxyethyl)-AMP <=> Fumarate + AMP (R01083, EC 4.3.2.2). Catalysed by adenylosuccinate lyase: PY17X_0304900.
3. AMP <=> ADP. ATP + AMP <=> 2 ADP (R00127, EC 2.7.4.3). Catalysed by adenylate kinase: PY17X_0714100, PY17X_0717800, PY17X_1210400; adenylate kinase: PY17X_0204200.
4. ADP <=> ATP. ATP + NDP <=> ADP + Nucleoside triphosphate (R00331, EC 2.7.4.6). Catalysed by nucleoside-diphosphate kinase: PY17X_0105900, PY17X_1143700.

Further reactions
AMP => IMP. AMP + H2O <=> IMP + Ammonia (R00181, EC 3.5.4.6). Catalysed by AMP deaminase: PY17X_1349200.
Adenosine => Inosine. Adenosine + H2O <=> Inosine + Ammonia (R01560, EC 3.5.4.4). Catalysed by adenosine deaminase: PY17X_0514700.
Hypoxanthine => IMP. IMP + Diphosphate <=> Hypoxanthine + 5-Phospho-alpha-D-ribose 1-diphosphate (R01132, EC 2.4.2.8). Catalysed by hypoxanthine phosphoribosyltransferase: PY17X_1214000.
Guanine => GMP. GMP + Diphosphate <=> Guanine + 5-Phospho-alpha-D-ribose 1-diphosphate (R01229, EC 2.4.2.8). Catalysed by hypoxanthine phosphoribosyltransferase: PY17X_1214000.
dGMP <=> dGDP. ATP + dGMP <=> ADP + dGDP (R02090, EC 2.7.4.8). Catalysed by guanylate kinase: PY17X_0833000.
Uridine <=> Uracil. Uridine + Orthophosphate <=> Uracil + alpha-D-Ribose 1-phosphate (R01876, EC 2.4.2.3). Catalysed by uridine phosphorylase: PY17X_1114100.
CMP <=> CDP. ATP + CMP <=> ADP + CDP (R00512, EC 2.7.4.14). Catalysed by UMP-CMP kinase: PY17X_0203700.
dUMP => dUDP. ATP + dUMP <=> ADP + dUDP (R02098, EC 2.7.4.9). Catalysed by dTMP kinase: PY17X_1466800.
dCMP <=> dCDP. ATP + dCMP <=> ADP + dCDP (R01665, EC 2.7.4.14). Catalysed by UMP-CMP kinase: PY17X_0203700.
Xanthine => Xanthosine 5'-phosphate. Xanthosine 5'-phosphate + Diphosphate <=> Xanthine + 5-Phospho-alpha-D-ribose 1-diphosphate (R02142, EC 2.4.2.8). Catalysed by hypoxanthine phosphoribosyltransferase: PY17X_1214000.
XTP => Xanthosine 5'-phosphate. XTP + H2O <=> Xanthosine 5'-phosphate + Diphosphate (R02720, EC 3.6.1.66). Catalysed by XTP/dITP diphosphohydrolase: PY17X_0621000.
dIDP <=> dITP. ATP + dIDP <=> ADP + dITP (R03530, EC 2.7.4.6). Catalysed by nucleoside-diphosphate kinase: PY17X_0105900, PY17X_1143700.
dITP => 2'-Deoxyinosine 5'-phosphate. dITP + H2O <=> 2'-Deoxyinosine 5'-phosphate + Diphosphate (R03531, EC 3.6.1.66). Catalysed by XTP/dITP diphosphohydrolase: PY17X_0621000.
IDP <=> ITP. ATP + IDP <=> ADP + ITP (R00722, EC 2.7.4.6). Catalysed by nucleoside-diphosphate kinase: PY17X_0105900, PY17X_1143700.
dAMP <=> dADP. ATP + dAMP <=> ADP + dADP (R01547, EC 2.7.4.3). Catalysed by adenylate kinase: PY17X_0714100, PY17X_0717800, PY17X_1210400; adenylate kinase: PY17X_0204200.
Deoxyadenosine => Deoxyinosine. Deoxyadenosine + H2O <=> Deoxyinosine + Ammonia (R02556, EC 3.5.4.4). Catalysed by adenosine deaminase: PY17X_0514700.

Modules complete in this genome
Adenine ribonucleotide biosynthesis, IMP => ADP,ATP (M00049)
Guanine ribonucleotide biosynthesis, IMP => GDP,GTP (M00050)
Pyrimidine ribonucleotide biosynthesis, UMP => UDP/UTP,CDP/CTP (M00052)
Deoxyribonucleotide biosynthesis, ADP/GDP/CDP/UDP => dATP/dGTP/dCTP/dUTP (M00053)
Pyrimidine deoxyribonucleotide biosynthesis, UDP => dTTP (M00938)
